FRUCTOSE AND MANNOSE METABOLISM in Cricetulus griseus
Subsystem of Cricetulus griseus (cnapy-org/metabolic-pathway-maps), a genome-scale metabolic model of Cricetulus griseus. It holds 27 reactions and 26 genes.

1. Mannose 1 phosphate guanylyltransferase (MAN1PT), EC 2.7.7.13
   GTP + H+ + D-Mannose 1-phosphate => GDP-D-mannose + Diphosphate  (cytosol)
   Genes: Gmppb or (Gmppb and Gmppa)

2. GDP-D-mannose dehydratase (GMAND), EC 4.2.1.47
   GDP-D-mannose => GDP-4-dehydro-6-deoxy-D-mannose + H2O  (cytosol)
   Genes: Gmds

3. GDP-L-fucose synthase (GFUCS), EC 1.1.1.271
   GDP-4-dehydro-6-deoxy-D-mannose + H+ + NADPH => GDP-L-fucose + NADP+  (cytosol)
   Genes: Gfus

4. Fucose-1-phosphate guanylyltransferase (F1PGT), EC 2.7.7.30
   L-Fucose 1-phosphate + GTP + H+ <=> GDP-L-fucose + Diphosphate  (cytosol)
   Genes: Fpgt

5. Phosphomannomutase (PMANM), EC 5.4.2.8
   D-Mannose 1-phosphate <=> D-Mannose 6-phosphate  (cytosol)
   Genes: Pmm2

6. Mannose-6-phosphate isomerase (MAN6PI), EC 5.3.1.8
   D-Mannose 6-phosphate <=> D-Fructose 6-phosphate  (cytosol)
   Genes: Mpi

7. 6 phosphofructo 2 kinase (PFK26), EC 2.7.1.105
   ATP + D-Fructose 6-phosphate => ADP + D Fructose 2 6 bisphosphate + H+  (cytosol)
   Genes: Pfkfb4 or Pfkfb1 or Pfkfb3 or Pfkfb2

8. Fructose 2 6 bisphosphate 2 phosphatase (FBP26), EC 3.1.3.46
   D Fructose 2 6 bisphosphate + H2O => D-Fructose 6-phosphate + Phosphate  (cytosol)
   Genes: Pfkfb4 or Pfkfb1 or Pfkfb3 or Pfkfb2

9. UTP:D-fructose-6-phosphate 1-phosphotransferase EC:2.7.1.11 (r0191)
   D-Fructose 6-phosphate + UTP => D-Fructose 1,6-bisphosphate + H+ + UDP  (cytosol)

10. Fucokinase (FK), EC 2.7.1.52
   ATP + L-Fucose => ADP + L-Fucose 1-phosphate + H+  (cytosol)
   Genes: Fcsk

11. Hexokinase (D-mannose:ATP) (HEX4), EC 2.7.1.1, 2.7.1.7
   ATP + D-Mannose => ADP + H+ + D-Mannose 6-phosphate  (cytosol)
   Genes: Hk2 or Hk1 or Gck or Hkdc1 or Hk3

12. Mannose-1-phosphate guanylyltransferase (GDP) (MAN1PT2), EC 2.7.7.22
   GDP + H+ + D-Mannose 1-phosphate => GDP-D-mannose + Phosphate  (cytosol)
   Genes: Gmppa or Gmppb

13. Glycolysis / Glyconeogenesis EC:2.7.1.1 (r0360)
   ITP + D-Mannose => H+ + IDP + D-Mannose 6-phosphate  (cytosol)

14. Glycolysis / Glyconeogenesis EC:2.7.1.1 (r0361)
   DATP + D-Mannose => DADP + H+ + D-Mannose 6-phosphate  (cytosol)

15. RE0864 (RE0864C)
   1-deoxy-1-(N6-lysino)-D-fructose + ATP => Fructoselysine 3-phosphate + ADP + H+  (cytosol)

16. RE0875 (RE0875C)
   Fructoseglycine + ATP => Fructoseglycine ketone 3-phosphate + ADP + H+  (cytosol)

17. RE1508 (RE1508C)
   ATP + D-Mannose 1-phosphate => D-Mannose 1,6-bisphosphate + ADP + H+  (cytosol)

18. Triokinase (TRIOK), EC 2.7.1.28
   ATP + D-Glyceraldehyde => ADP + Glyceraldehyde 3-phosphate + H+  (cytosol)
   Genes: Tkfc

19. D Fructose 1 phosphate D glyceraldehyde 3 phosphate lyase (FBA2), EC 4.1.2.13
   D-Fructose 1-phosphate <=> Dihydroxyacetone phosphate + D-Glyceraldehyde  (cytosol)
   Genes: Aldob or Aldoa or LOC103159994 or Aldoc

20. D sorbitol reductase (SBTR), EC 1.1.1.19, 1.1.1.2, 1.1.1.21
   D-Glucose + H+ + NADPH => NADP+ + D-Sorbitol  (cytosol)
   Genes: Akr1a1 or Akr1b1

21. D sorbitol dehydrogenase  D fructose producing (SBTD_D2), EC 1.1.1.14, 1.1.1.15
   NAD+ + D-Sorbitol => D-Fructose + H+ + NADH  (cytosol)
   Genes: Sord

22. Hexokinase (D-fructose:ATP) (HEX7), EC 2.7.1.1, 2.7.1.4
   ATP + D-Fructose => ADP + D-Fructose 6-phosphate + H+  (cytosol)
   Genes: Hk3 or Hk1 or Gck or Hk2 or Hkdc1

23. Ketohexokinase (KHK), EC 2.7.1.3
   ATP + D-Fructose => ADP + D-Fructose 1-phosphate + H+  (cytosol)
   Genes: Khk

24. Glycolysis / Glyconeogenesis EC:2.7.1.1 (r0357)
   D-Fructose + ITP => D-Fructose 6-phosphate + H+ + IDP  (cytosol)

25. Glycolysis / Glyconeogenesis EC:2.7.1.1 (r0358)
   DATP + D-Fructose => DADP + D-Fructose 6-phosphate + H+  (cytosol)

26. RE1342 (RE1342C), EC 1.1.1.21
   NAD+ + D-Sorbitol <=> D-Glucose + H+ + NADH  (cytosol)

27. RE2782 (RE2782C)
   ATP + D-Sorbitol => Sorbitol 3-phosphate + ADP + H+  (cytosol)